# Degradation of aromatic compounds - Phocoenobacter skyensis
KEGG pathway psky01220
Organism: Phocoenobacter skyensis (Prokaryotes > Bacteria > other Gammaproteobacteria > Phocoenobacter)
The steps and any description are KEGG's general ones. This genome's genes are matched to them by orthology.
Class: Pathway map

Microorganisms are known to be capable of degrading diverse chemical substances including man-made chemicals in the environment that are mostly aromatic compounds. This diagram illustrates combination patterns of reaction modules for biodegradation of aromatic compounds, consisting of three main types of ring dihydroxylation modules, followed by meta- or ortho-cleavage modules, together with an optional preprocessing module for converting methyl group to carboxyl group on the aromatic ring.

Reactions:
* 2-Hydroxymuconate <=> gamma-Oxalocrotonate (R03966, EC 5.3.2.6). Catalysed by 4-oxalocrotonate tautomerase: A6B44_06430.
* 2-Hydroxy-5-methyl-cis,cis-muconate <=> 2-Oxo-5-methyl-cis-muconate (R05389, EC 5.3.2.6). Catalysed by 4-oxalocrotonate tautomerase: A6B44_06430.
* Phenol => 4-Hydroxybenzoate. 4-Hydroxybenzoate <=> Phenol + CO2 (R01238, EC 4.1.1.61). Catalysed by flavin prenyltransferase: A6B44_06830.
* epsilon-Caprolactone => 6-Hydroxyhexanoic acid. epsilon-Caprolactone + H2O <=> 6-Hydroxyhexanoic acid (R03751, EC 3.1.1.17). Catalysed by gluconolactonase: A6B44_10515.
* 4-Hydroxyphenylacetate => 3,4-Dihydroxyphenylacetate. 4-Hydroxyphenylacetate + Oxygen + NADH + H+ <=> 3,4-Dihydroxyphenylacetate + NAD+ + H2O (R02698, EC 1.14.14.9). Catalysed by flavin reductase (NADH): hpaC (A6B44_09445).
